One subsystem of yHMPu5000034710_Kluyveromyces_dobzhanskii (Yeast-Species-GEMs, models), a genome-scale metabolic model of The Consensus Genome-Scale Metabolic Model of Yeast: 14 reactions and 13 genes.

reaction | equation | compartment | EC | gene rule | PMID
5-aminolevulinate synthase | H+ + L-glycine + succinyl-CoA => 5-aminolevulinate + CO2 + CoA | mitochondrion | 2.3.1.37 | HEM1 [A0A0A8L290_9SACH] | -
glutamyl-tRNA synthetase | ATP + L-glutamate + tRNA(Glu) => AMP + diphosphate + Glu-tRNA(Glu) | cytoplasm | 6.1.1.17 | GUS1 [A0A0A8L0D4_9SACH] | -
glutamyl-tRNA synthetase | ATP + L-glutamate + tRNA(Glu) => AMP + diphosphate + Glu-tRNA(Glu) | mitochondrion | 6.1.1.17 | MSE1 [A0A0A8LC56_9SACH] | -
porphobilinogen synthase | 2 5-aminolevulinate => H+ + 2 H2O + porphobilinogen | cytoplasm | 4.2.1.24 | HEM2 [A0A0A8LC25_9SACH] | -
hydroxymethylbilane synthase | H2O + 4 porphobilinogen => 4 ammonium + preuroporphyrinogen | cytoplasm | 2.5.1.61 | HEM3 [A0A0A8L2D5_9SACH] | -
uroporphyrinogen-III synthase | preuroporphyrinogen => H2O + uroporphyrinogen III | cytoplasm | 4.2.1.75 | HEM4 [A0A0A8L4I1_9SACH] | -
uroporphyrinogen decarboxylase (uroporphyrinogen III) | 4 H+ + uroporphyrinogen III => 4 CO2 + coproporphyrinogen III | cytoplasm | 4.1.1.37 | HEM12 [A0A0A8LCF3_9SACH] | -
coproporphyrinogen oxidase (O2 required) | coproporphyrinogen III + 2 H+ + oxygen => 2 CO2 + 2 H2O + protoporphyrinogen | cytoplasm | 1.3.3.3 | HEM13 [A0A0A8LD56_9SACH] | -
uroporphyrinogen methyltransferase | 2 S-adenosyl-L-methionine + uroporphyrinogen III => H+ + precorrin-2 + 2 S-adenosyl-L-homocysteine | cytoplasm | 2.1.1.107 | MET1 [A0A0A8L9V1_9SACH] | -
sirohydrochlorin dehydrogenase | NAD + precorrin-2 => H+ + NADH + sirohydrochlorin | cytoplasm | 1.3.1.76, 4.99.1.4 | MET8 [A0A0A8LAS8_9SACH] | -
sirohydrochlorin ferrochetalase | iron(2+) + sirohydrochlorin => 3 H+ + siroheme | cytoplasm | 1.3.1.76, 4.99.1.4 | MET8 [A0A0A8LAS8_9SACH] | -
protoporphyrinogen oxidase | 3 oxygen + 2 protoporphyrinogen => 6 H2O + 2 protoporphyrin | mitochondrion | 1.3.3.4 | HEM14 [A0A0A8L2V9_9SACH] | -
ferrochelatase | iron(2+) + protoporphyrin => ferroheme b + 2 H+ | mitochondrion | 4.99.1.1 | HEM15 [A0A0A8LBN3_9SACH] | -
Heme O synthase | farnesyl diphosphate + ferroheme b + H2O => diphosphate + heme o | mitochondrion | 2.5.1.- | COX10 [A0A0A8L4H8_9SACH] | -

Genes: HEM1, HEM13, HEM15, GUS1, MSE1, COX10, HEM3, HEM2, HEM14, MET8, HEM12, MET1, HEM4

Subsystem: Porphyrin and chlorophyll metabolism